Glutathione metabolism in Streptococcus mutans OMZ175
Subsystem of 857099.9 (emmamglass/PATHGENN), a genome-scale metabolic model of Streptococcus mutans OMZ175. It holds 6 reactions and 7 genes.
The model file names no subsystems; reactions are grouped by the subsystem or pathway that their identifiers have in BiGG, VMH, KEGG or MetaCyc, so a group may be only a fragment of its pathway.
Gene identifiers with a prefix, such as smj:SMULJ23_1320, appear to be sequence matches in KEGG and can belong to other species.

1. Isocitrate Dehydrogenase (Nadp+), EC 1.1.1.42
   NADP + Isocitrate => NADPH + CO2 + 2-Oxoglutarate  (cytosol)
   Genes: smj:SMULJ23_1320

2. Cytosol Aminopeptidase, EC 3.4.11.1, 3.4.11.2, 3.4.11.23
   R-S-Cysteinylglycine + H2O <=> R-S-Alanine + Glycine  (cytosol)
   Genes: smut:SMUGS5_05020

3. L-cysteinylglycine dipeptidase, EC 3.4.11.1, 3.4.11.2, 3.4.11.23
   Cys-Gly + H2O <=> Glycine + L-Cysteine  (cytosol)
   Genes: smut:SMUGS5_05020

4. Gamma-Glutamylcysteine Synthetase, EC 6.3.2.2
   ATP + L-Glutamate + L-Cysteine => gamma-Glutamylcysteine + ADP + Phosphate + H+  (cytosol)
   Genes: smu:SMU_267c or sgy:Sgly_0924

5. Glutathione Reductase (Nadph), EC 1.6.4.2, 1.8.1.7
   Oxidized glutathione + NADPH + H+ <=> 2 GSH + NADP  (cytosol)
   Genes: smu:SMU_838 or smj:SMULJ23_0118

6. GLUTATHIONE PEROXIDASE 6, EC 1.11.1.9
   H2O2 + 2 GSH => 2 H2O + Oxidized glutathione  (cytosol)
   Genes: bpf:BpOF4_10360